tetrahydromonapterin biosynthesis in an organism or community that the file does not name
Subsystem of filtered-Reactions.tbl (DriesClose/Validation-PaRMMoSaHN), a genome-scale metabolic model of an organism or community that the file does not name. It holds 5 reactions and 1 gene.

1. GTP 7,8-8,9-dihydrolase (rxn00299_c0), EC 3.5.4.16
   H2O + GTP => 2 H+ + Formate + 7,8-Dihydroneopterin 3'-triphosphate  (cytosol)
   Genes: KDHFCO_07010

2. formamidopyrimidine nucleoside triphosphate amidohydrolase (rxn03419_c0), EC 3.5.4.16
   H2O + Formamidopyrimidine nucleoside triphosphate <=> H+ + Formate + 2,5-Diaminopyrimidine nucleoside triphosphate  (cytosol)
   Genes: KDHFCO_07010

3. 2,5-Diaminopyrimidine nucleoside triphosphate mutase (rxn03421_c0), EC 3.5.4.16
   2,5-Diaminopyrimidine nucleoside triphosphate <=> 2,5-Diamino-6-(5'-triphosphoryl-3',4'-trihydroxy-2'-oxopentyl)- amino-4-oxopyrimidine  (cytosol)
   Genes: KDHFCO_07010

4. 2-Amino-4-hydroxy-6-(erythro-1,2,3-trihydroxypropyl) dihydropteridine triphosphate hydrolase (rxn03174_c0), EC 3.5.4.16
   2,5-Diamino-6-(5'-triphosphoryl-3',4'-trihydroxy-2'-oxopentyl)- amino-4-oxopyrimidine => H2O + 7,8-Dihydroneopterin 3'-triphosphate  (cytosol)
   Genes: KDHFCO_07010

5. GTP 8,9-hydrolase (rxn00302_c0), EC 3.5.4.16
   H2O + GTP => H+ + Formamidopyrimidine nucleoside triphosphate  (cytosol)
   Genes: KDHFCO_07010